One subsystem of AGORA2 Escherichia coli DEC4F, a genome-scale metabolic model of Escherichia coli DEC4F, version 2.01: 6 reactions and 11 genes.

reaction | equation | compartment | EC | gene rule | PMID
GTP:alpha-D-glucose-1-phosphate guanylyltransferase | D-Glucose 1-phosphate + GTP + H+ → GDP-glucose + Diphosphate | cytosol | - | WP_000011613.1 or BC56_RS20130 | -
CDP-3,6-dideoxy-D-glucose 2-epimerase | CDP-3,6-dideoxy-D-glucose ⇌ CDP-3,6-dideoxy-D-mannose | cytosol | - | WP_000866672.1 or BC56_RS00840 | -
ADP:glucose-1-phosphate adenylyltransferase | ADP + D-Glucose 1-phosphate + H+ ⇌ ADP alpha-D-glucoside(2-) + phosphate | cytosol | - | WP_001090366.1 | -
Glucose-1-Phosphate Thymidylyltransferase | dTTP + D-Glucose 1-phosphate + H+ → dTDP-glucose(2-) + Diphosphate | cytosol | 2.7.7.24 | BC56_RS00825 or WP_000676061.1 | -
DTDPglucose 4, 6-Dehydratase | dTDP-glucose(2-) → dTDP-4-dehydro-6-deoxy-alpha-D-glucose(2-) + H2O | cytosol | 4.2.1.46 | WP_001226597.1 or BC56_RS00830 | -
ATP:D-ribose-5-phosphate 1-phosphotransferase | ATP + alpha-D-Ribose 5-phosphate ⇌ ADP + H+ + D-Ribose 1,5-bisphosphate | cytosol | - | BC56_RS17435 or WP_000068079.1 | -

Subsystem: Nucleotide sugar metabolism